Cardiolipin Biosynthesis CL(22:6(4Z,7Z,10Z,13Z,16Z,19Z)/18:2(9Z,12Z)/18:2(9Z,12Z)/18:2(9Z,12Z)) (SMP0072624, PW073640)

Organism: Mus musculus
Category: Metabolic

Summary:
Cardiolipin (CL) is an important component of the inner mitochondrial membrane where it constitutes about 20% of the total lipid composition. It is essential for the optimal function of numerous enzymes that are involved in mitochondrial energy metabolism (Wikipedia). Cardiolipin biosynthesis occurs mainly in the mitochondria, but there also exists an alternative synthesis route for CDP-diacylglycerol that takes place in the endoplasmic reticulum. This second route may supplement this pathway. All membrane-localized enzymes are coloured dark green in the image. First, dihydroxyacetone phosphate (or glycerone phosphate) from glycolysis is used by the cytosolic enzyme glycerol-3-phosphate dehydrogenase [NAD(+)] to synthesize sn-glycerol 3-phosphate. Second, the mitochondrial outer membrane enzyme glycerol-3-phosphate acyltransferase esterifies an acyl-group to the sn-1 position of sn-glycerol 3-phosphate to form 1-acyl-sn-glycerol 3-phosphate (lysophosphatidic acid or LPA). Third, the enzyme 1-acyl-sn-glycerol-3-phosphate acyltransferase converts LPA into phosphatidic acid (PA or 1,2-diacyl-sn-glycerol 3-phosphate) by esterifying an acyl-group to the sn-2 position of the glycerol backbone. PA is then transferred to the inner mitochondrial membrane to continue cardiolipin synthesis. Fourth, magnesium-dependent phosphatidate cytidylyltransferase catalyzes the conversion of PA into CDP-diacylglycerol. Fifth, CDP-diacylglycerol--glycerol-3-phosphate 3-phosphatidyltransferase synthesizes phosphatidylglycerophosphate (PGP). Sixth, phosphatidylglycerophosphatase and protein-tyrosine phosphatase dephosphorylates PGP to form phosphatidylglycerol (PG). Last, cardiolipin synthase catalyzes the synthesis of cardiolipin by transferring a phosphatidyl group from a second CDP-diacylglycerol to PG. It requires a divalent metal cation cofactor.

Steps:
1. NADH + Dihydroxyacetone phosphate + Hydrogen Ion => NAD + Glycerol 3-phosphate; catalysed by Glycerol-3-phosphate dehydrogenase [NAD(+)], cytoplasmic (Gpd1)
2. Docosahexaenoyl-CoA + Glycerol 3-phosphate => Coenzyme A + LPA(22:6(4Z,7Z,10Z,13Z,16Z,19Z)/0:0); catalysed by Glycerol-3-phosphate acyltransferase 1, mitochondrial (Gpam)
3. Linoleoyl-CoA + LPA(22:6(4Z,7Z,10Z,13Z,16Z,19Z)/0:0) => Coenzyme A + PA(22:6(4Z,7Z,10Z,13Z,16Z,19Z)/18:2(9Z,12Z)); catalysed by 1-acyl-sn-glycerol-3-phosphate acyltransferase epsilon (Agpat5)
4. Transport: PA(22:6(4Z,7Z,10Z,13Z,16Z,19Z)/18:2(9Z,12Z)) [Mitochondrial Outer Membrane] => PA(22:6(4Z,7Z,10Z,13Z,16Z,19Z)/18:2(9Z,12Z)) [Mitochondrial Inner Membrane]
5. Cytidine triphosphate + PA(22:6(4Z,7Z,10Z,13Z,16Z,19Z)/18:2(9Z,12Z)) => CDP-DG(22:6(4Z,7Z,10Z,13Z,16Z,19Z)/18:2(9Z,12Z)) + Pyrophosphate; catalysed by Phosphatidate cytidylyltransferase 2 (Cds2); EC 2.7.7.41
6. CDP-DG(22:6(4Z,7Z,10Z,13Z,16Z,19Z)/18:2(9Z,12Z)) + Glycerol 3-phosphate => Cytidine monophosphate + PGP(22:6(4Z,7Z,10Z,13Z,16Z,19Z)/18:2(9Z,12Z)); catalysed by CDP-diacylglycerol--glycerol-3-phosphate 3-phosphatidyltransferase, mitochondrial (Pgs1); EC 2.7.8.5
7. Water + PGP(22:6(4Z,7Z,10Z,13Z,16Z,19Z)/18:2(9Z,12Z)) => Phosphate + PG(22:6(4Z,7Z,10Z,13Z,16Z,19Z)/18:2(9Z,12Z)); catalysed by Phosphatidylglycerophosphatase and protein-tyrosine phosphatase 1 (Ptpmt1)
8. CDP-DG(18:2(9Z,12Z)/18:2(9Z,12Z)) + PG(22:6(4Z,7Z,10Z,13Z,16Z,19Z)/18:2(9Z,12Z)) => Cytidine monophosphate + CL(22:6(4Z,7Z,10Z,13Z,16Z,19Z)/18:2(9Z,12Z)/18:2(9Z,12Z)/18:2(9Z,12Z)); catalysed by Cardiolipin synthase (CMP-forming) (Crls1)

Linked pathways:
Glycolysis via Dihydroxyacetone phosphate

Proteins:
Glycerol-3-phosphate acyltransferase 1, mitochondrial (Gpam, Q61586); Phosphatidylglycerophosphatase and protein-tyrosine phosphatase 1 (Ptpmt1, Q66GT5); CDP-diacylglycerol--glycerol-3-phosphate 3-phosphatidyltransferase, mitochondrial (Pgs1, Q8BHF7); Phosphatidate cytidylyltransferase 2 (Cds2, Q99L43); 1-acyl-sn-glycerol-3-phosphate acyltransferase epsilon (Agpat5, Q9D1E8); Cardiolipin synthase (CMP-forming) (Crls1, Q80ZM8); Glycerol-3-phosphate dehydrogenase [NAD(+)], cytoplasmic (Gpd1, P13707)

Metabolites:
CDP-DG(18:2(9Z,12Z)/18:2(9Z,12Z)); CDP-DG(22:6(4Z,7Z,10Z,13Z,16Z,19Z)/18:2(9Z,12Z)); CL(22:6(4Z,7Z,10Z,13Z,16Z,19Z)/18:2(9Z,12Z)/18:2(9Z,12Z)/18:2(9Z,12Z)); Coenzyme A; Cytidine monophosphate; Cytidine triphosphate; Dihydroxyacetone phosphate; Docosahexaenoyl-CoA; Glycerol 3-phosphate; Hydrogen Ion; LPA(22:6(4Z,7Z,10Z,13Z,16Z,19Z)/0:0); Linoleoyl-CoA; NAD; NADH; PA(22:6(4Z,7Z,10Z,13Z,16Z,19Z)/18:2(9Z,12Z)); PG(22:6(4Z,7Z,10Z,13Z,16Z,19Z)/18:2(9Z,12Z)); PGP(22:6(4Z,7Z,10Z,13Z,16Z,19Z)/18:2(9Z,12Z)); Phosphate; Pyrophosphate; Water